One subsystem of Path2Models BMID000000141349, a genome-scale metabolic model of Clostridium acetobutylicum DSM 1731: 11 reactions and 24 genes.
The model assigns no subsystems; reactions are grouped by the KEGG pathway of their KEGG reaction, so a group may be only a fragment of its pathway. Arrows are two-way because the pipeline did not curate directions.

reaction | equation | compartment | EC | gene rule | PMID
1-(5-phospho-D-ribosyl)-ATP:diphosphate phospho-alpha-D-ribosyl-transferase | ATP + 5-phosphoribosyl diphosphate <-> diphosphate(3-) + 1-(5-phospho-D-ribosyl)-ATP | intracellular | 2.4.2.17 | SMB_RS04915 [SMB_G0952] or hisG [SMB_G0953] or MetaCyc_GIVN_992_MONOMER or MetaCyc_GIVN_993_MONOMER | -
Phosphoribosyl-ATP pyrophosphohydrolase | H(+) + diphosphate(3-) + 1-(5-phosphoribosyl)-5'-AMP <-> 1-(5-phospho-D-ribosyl)-ATP + H2O | intracellular | 3.6.1.31 | hisE [SMB_G0960] or MetaCyc_GIVN_1000_MONOMER | -
5-Amino-2-oxopentanoate:2-oxoglutarate aminotransferase | 3-(imidazol-4-yl)-2-oxopropyl phosphate(2-) + L-glutamate <-> L-histidinol phosphate(1-) + 2-oxoglutarate | intracellular | 2.6.1.9 | hisC [SMB_G3067] or MetaCyc_GIVN_1437_MONOMER or MetaCyc_GIVN_3137_MONOMER | -
L-Histidinol-phosphate phosphohydrolase | L-histidinol(1+) + phosphate <-> L-histidinol phosphate(1-) + H2O | intracellular | 3.1.3.15 | SMB_RS13990 [SMB_G2762] or MetaCyc_GIVN_2828_MONOMER | -
D-erythro-1-(Imidazol-4-yl)glycerol 3-phosphate hydro-lyase | 3-(imidazol-4-yl)-2-oxopropyl phosphate(2-) + H2O <-> D-erythro-1-(imidazol-4-yl)glycerol 3-phosphate(2-) | intracellular | 4.2.1.19 | hisB [SMB_G0955] or MetaCyc_GIVN_995_MONOMER | -
R04558 | H(+) + D-erythro-1-(imidazol-4-yl)glycerol 3-phosphate(2-) + 5-amino-1-(5-phospho-D-ribosyl)imidazole-4-carboxamide(2-) + L-glutamate <-> 5-[(5-phospho-1-deoxy-D-ribulos-1-ylimino)methylamino]-1-(5-phospho-D-ribosyl)imidazole-4-carboxamide + L-glutamine zwitterion | intracellular | 2.4.2.-, 4.1.3.- | hisF [SMB_G0958] or hisH [SMB_G0956] or MetaCyc_GIVN_996_MONOMER or MetaCyc_GIVN_998_MONOMER | -
N-(5'-Phospho-D-ribosylformimino)-5-amino-1- (5''-phospho-D-ribosyl)-4-imidazolecarboxamide ketol-isomerase | 1-(5-phospho-D-ribosyl)-5-[(5-phospho-D-ribosylamino)methylideneamino]imidazole-4-carboxamide(4-) <-> 5-[(5-phospho-1-deoxy-D-ribulos-1-ylimino)methylamino]-1-(5-phospho-D-ribosyl)imidazole-4-carboxamide | intracellular | 5.3.1.16 | hisA [SMB_G0957] or MetaCyc_GIVN_997_MONOMER | -
1-(5-phospho-D-ribosyl)-AMP 1,6-hydrolase | 1-(5-phospho-D-ribosyl)-5-[(5-phospho-D-ribosylamino)methylideneamino]imidazole-4-carboxamide(4-) <-> 1-(5-phosphoribosyl)-5'-AMP + H2O | intracellular | 3.5.4.19 | hisI [SMB_G0959] or MetaCyc_GIVN_999_MONOMER | -
S-adenosyl-L-methionine:L-histidine N-methyltransferase | H(+) + S-adenosyl-L-homocysteine + N(pros)-methyl-L-histidine <-> L-histidine zwitterion + S-adenosyl-L-methionine | intracellular | 2.1.1.- | rlmD [SMB_G1460] | -
L-histidinal:NAD+ oxidoreductase | H2O + L-histidinal + NAD(+) <-> 2 H(+) + NADH(2-) + L-histidine zwitterion | intracellular | 1.1.1.23 | hisD [SMB_G0954] or MetaCyc_GIVN_994_MONOMER | -
L-Histidinol:NAD+ oxidoreductase | H(+) + NADH(2-) + L-histidinal <-> L-histidinol(1+) + NAD(+) | intracellular | 1.1.1.23 | hisD [SMB_G0954] or MetaCyc_GIVN_994_MONOMER | -

Subsystem: Histidine metabolism